O-Antigen nucleotide sugar biosynthesis - Paenibacillus polymyxa Sb3-1
KEGG pathway ppoy00541
Organism: Paenibacillus polymyxa Sb3-1 (Prokaryotes > Bacteria > Bacilli > Paenibacillus)
The steps and any description are KEGG's general ones. This genome's genes are matched to them by orthology.
Class: Metabolism > Glycan biosynthesis and metabolism

The O-antigen is a repetitive glycan polymer with a repeat unit of two to six sugar residues, and comprises the outermost and immunogenic domain of the lipopolysaccharide (map00540). Most of the sugar residues are derived from nucleotide sugars and the genes for their biosynthesis seem to be well conserved among Gram-negative bacterial species. They include UDP-sugars synthesized from Glc-1P via UDP-Glc or from GlcNAc-1P via UDP-GlcNAc, GDP-sugars synthesized from Fru-6P via GDP-Man, and dTDP-sugars and CDP-sugars synthesized from Glc-1P via dTDP-Glc and CDP-Glc, respectively. CMP-sugars are also synthesized from UDP-GlcNAc. The O-antigen nucleotide sugar biosynthesis genes often form gene clusters with glycosyltransferase genes and other processing genes such as for translocation and polymerization.

dTDP-L-Rha biosynthesis, Glc-1P => dTDP-L-Rha (module M00793, complete in this genome)
1) D-Glucose 1-phosphate => dTDP-glucose. dTTP + D-Glucose 1-phosphate <=> Diphosphate + dTDP-glucose (R02328, EC 2.7.7.24). Catalysed by glucose-1-phosphate thymidylyltransferase: RE92_14565, RE92_17020.
2) dTDP-glucose => dTDP-4-oxo-6-deoxy-D-glucose. dTDP-glucose <=> dTDP-4-oxo-6-deoxy-D-glucose + H2O (R06513, EC 4.2.1.46). Catalysed by dTDP-glucose 4,6-dehydratase: RE92_14585.
3) dTDP-4-oxo-6-deoxy-D-glucose <=> dTDP-4-dehydro-beta-L-rhamnose (R06514, EC 5.1.3.13). Catalysed by dTDP-4-dehydrorhamnose 3,5-epimerase: RE92_14580.
4) dTDP-4-dehydro-beta-L-rhamnose => dTDP-L-rhamnose. dTDP-L-rhamnose + NADP+ <=> dTDP-4-dehydro-beta-L-rhamnose + NADPH + H+ (R02777, EC 1.1.1.133). Catalysed by dTDP-4-dehydrorhamnose reductase: RE92_14590, RE92_17070.

GDP-L-Fuc biosynthesis, GDP-Man => GDP-L-Fuc (module M01016, complete in this genome)
1) GDP-mannose => GDP-4-dehydro-6-deoxy-D-mannose. GDP-mannose <=> GDP-4-dehydro-6-deoxy-D-mannose + H2O (R00888, EC 4.2.1.47). Catalysed by GDPmannose 4,6-dehydratase: RE92_05975.
2) GDP-4-dehydro-6-deoxy-D-mannose => GDP-L-fucose. GDP-L-fucose + NADP+ <=> GDP-4-dehydro-6-deoxy-D-mannose + NADPH + H+ (R05692, EC 1.1.1.271). Catalysed by GDP-L-fucose synthase: RE92_05980.

Further reactions
- UDP-N-acetyl-alpha-D-glucosamine => UDP-2-acetamido-2,6-dideoxy-beta-L-arabino-hexos-4-ulose. UDP-N-acetyl-alpha-D-glucosamine <=> UDP-2-acetamido-2,6-dideoxy-beta-L-arabino-hexos-4-ulose + H2O (R09697, EC 4.2.1.115). Catalysed by UDP-N-acetylglucosamine 4,6-dehydratase: RE92_17065, RE92_17355.
- UDP-glucose => UDP-glucuronate. UDP-glucose + H2O + 2 NAD+ <=> UDP-glucuronate + 2 NADH + 2 H+ (R00286, EC 1.1.1.22). Catalysed by UDPglucose 6-dehydrogenase: RE92_05945, RE92_06025.
- UDP-N-acetyl-alpha-D-glucosamine => UDP-N-acetyl-2-amino-2-deoxy-D-glucuronate. UDP-N-acetyl-alpha-D-glucosamine + 2 NAD+ + H2O <=> UDP-N-acetyl-2-amino-2-deoxy-D-glucuronate + 2 NADH + 2 H+ (R00421, EC 1.1.1.136). Catalysed by UDP-N-acetyl-D-glucosamine dehydrogenase: RE92_17360.
- UDP-N-acetyl-alpha-D-glucosamine <=> UDP-N-acetyl-D-mannosamine (R00420, EC 5.1.3.14). Catalysed by UDP-N-acetylglucosamine 2-epimerase (non-hydrolysing): RE92_13970, RE92_17060.
- D-Mannose 1-phosphate <=> GDP-mannose. GTP + D-Mannose 1-phosphate <=> Diphosphate + GDP-mannose (R00885, EC 2.7.7.13). Catalysed by mannose-1-phosphate guanylyltransferase: RE92_00840, RE92_06020, RE92_17620.
- D-Glucose 1-phosphate <=> UDP-glucose. UTP + D-Glucose 1-phosphate <=> Diphosphate + UDP-glucose (R00289, EC 2.7.7.9). Catalysed by UTP--glucose-1-phosphate uridylyltransferase: RE92_06080, RE92_10095, RE92_14515.
- N-Acetyl-alpha-D-glucosamine 1-phosphate => UDP-N-acetyl-alpha-D-glucosamine. UTP + N-Acetyl-alpha-D-glucosamine 1-phosphate <=> Diphosphate + UDP-N-acetyl-alpha-D-glucosamine (R00416, EC 2.7.7.23). Catalysed by bifunctional UDP-N-acetylglucosamine pyrophosphorylase / glucosamine-1-phosphate N-acetyltransferase: glmU (RE92_11510).

Compounds on the reference map, across all species
UDP-glucose; UDP-N-acetyl-alpha-D-glucosamine; UDP-alpha-D-galactose; D-Fructose 6-phosphate; GDP-mannose; D-Glucose 1-phosphate; CMP-N-acetylneuraminate; UDP-glucuronate; UDP-N-acetyl-D-galactosamine; N-Acetylneuraminate; D-Mannose 6-phosphate; GDP-L-fucose; CDP-glucose; UDP-D-galacturonate; D-Mannose 1-phosphate; N-Acetyl-D-mannosamine; dTDP-4-dehydro-beta-L-rhamnose; dTDP-glucose; UDP-N-acetyl-D-mannosamine; CDP-4-dehydro-6-deoxy-D-glucose; GDP-4-dehydro-6-deoxy-D-mannose; CDP-abequose; UDP-L-iduronate; GDP-6-deoxy-D-talose; GDP-6-deoxy-D-mannose; dTDP-6-deoxy-beta-L-talose; dTDP-L-rhamnose; CDP-3,6-dideoxy-D-glucose; CDP-3,6-dideoxy-D-mannose; UDP-alpha-D-galactofuranose; dTDP-4-amino-4,6-dideoxy-D-glucose; CDP-4-dehydro-3,6-dideoxy-D-glucose; dTDP-4-amino-4,6-dideoxy-D-galactose; N-Acetyl-alpha-D-glucosamine 1-phosphate; UDP-N-acetyl-2-amino-2-deoxy-D-glucuronate; UDP-2-acetamido-4-dehydro-2,6-dideoxyglucose; UDP-2-acetamido-4-amino-2,4,6-trideoxy-alpha-D-glucose; dTDP-4-acetamido-4,6-dideoxy-D-glucose; UDP-N-acetyl-D-mannosaminouronate; dTDP-D-fucose; dTDP-4-oxo-6-deoxy-D-glucose; dTDP-3-oxo-6-deoxy-D-glucose; dTDP-3-amino-3,6-dideoxy-D-glucose; UDP-N-acetyl-D-galactosaminuronic acid; CDP-4-dehydro-3,6-dideoxy-D-glucose epimer; CDP-ascarylose; UDP-2,3-diacetamido-2,3-dideoxy-alpha-D-glucuronate; UDP-2,3-diacetamido-2,3-dideoxy-alpha-D-mannuronate; UDP-2-acetamido-2,6-dideoxy-beta-L-arabino-hexos-4-ulose; dTDP-3-amino-3,6-dideoxy-alpha-D-galactopyranose; dTDP-3-dehydro-6-deoxy-alpha-D-galactopyranose; UDP-4-amino-4,6-dideoxy-N-acetyl-beta-L-altrosamine; UDP-2,4-bis(acetamido)-2,4,6-trideoxy-beta-L-altropyranose; 2,4-Bis(acetamido)-2,4,6-trideoxy-beta-L-altropyranose; Pseudaminic acid; CMP-pseudaminic acid; dTDP-3-acetamido-3,6-dideoxy-alpha-D-galactopyranose; UDP-2-acetamido-3-amino-2,3-dideoxy-alpha-D-glucuronate; UDP-2-acetamido-2-deoxy-alpha-D-ribo-hex-3-uluronate; dTDP-4-acetamido-4,6-dideoxy-alpha-D-galactose; GDP-4-dehydro-3,6-dideoxy-alpha-D-mannose; GDP-beta-L-colitose; GDP-4-amino-4,6-dideoxy-alpha-D-mannose; GDP-4-acetamido-4,6-dideoxy-alpha-D-mannose; dTDP-alpha-D-fucofuranose; UDP-2-acetamido-2,6-dideoxy-beta-L-talose; UDP-2-acetamido-2,6-dideoxy-beta-L-lyxo-4-hexulose; UDP-N-acetyl-beta-L-fucosamine; UDP-2-acetamido-2-deoxy-alpha-D-galacturonamide; UDP-2,3-dideoxy-2-acetamido-3-acetamidino-alpha-D-mannuronic acid; UDP-2-acetamido-4-(D-alanylamino)-2,4,6-trideoxy-alpha-D-glucopyranose; UDP-2-acetamido-4-(D-alanylamino)-2,4,6-trideoxy-alpha-D-mannopyranose; 2-Acetamido-4-(D-alanylamino)-2,4,6-trideoxy-D-mannopyranose; 5-N-Acetyl-7-N-(D-alanyl)-legionaminic acid; CMP-5-N-acetyl-7-N-(D-alanyl)-legionaminic acid; UDP-2,4-diacetamido-2,4,6-trideoxy-beta-L-idose; UDP-2,4-diacetamido-2,4,6-trideoxy-beta-L-gulose; 2,4-Diacetamido-2,4,6-trideoxy-beta-L-gulose; 5,7-Diacetamido-3,5,7,9-tetradeoxy-L-glycero-D-galacto-non-2-ulosonic acid; CMP-5,7-diacetamido-3,5,7,9-tetradeoxy-L-glycero-D-galacto-non-2-ulosonic acid; dTDP-3-acetamido-3,6-dideoxy-alpha-D-glucose; UDP-2-acetamido-2,6-dideoxy-beta-L-mannose; UDP-2-acetamido-2,6-dideoxy-beta-L-glucose; UDP-2-acetamido-2,6-dideoxy-alpha-D-galactose; UDP-2-acetamido-2,6-dideoxy-alpha-D-glucose; UDP-2,6-dideoxy-2-acetamidino-beta-L-galactose; UDP-4-amino-4,6-dideoxy-N-acetyl-beta-L-idosamine; GDP-N-formyl-alpha-D-perosamine; UDP-2-acetamido-4-amino-2,4,6-trideoxy-D-galactose; UDP-2-acetamido-2-deoxy-L-altruronic acid

Modules complete in this genome
- dTDP-L-Rha biosynthesis, Glc-1P => dTDP-L-Rha (M00793)
- GDP-L-Fuc biosynthesis, GDP-Man => GDP-L-Fuc (M01016)

Related pathways
- Amino sugar and nucleotide sugar metabolism
